One subsystem of AGORA 1.03 Bifidobacterium bifidum PRL2010, a genome-scale metabolic model of Bifidobacterium bifidum PRL2010: 5 reactions and 6 genes.

reaction | equation | compartment | EC | gene rule | PMID
glutamate racemase | D-Glutamate <=> L-glutamate(1-) | cytosol | 5.1.1.3 | 702459.6.peg.493 | -
Glutamine Synthetase | ATP + L-glutamate(1-) + Ammonium => ADP + L-glutamine + proton + hydrogenphosphate | cytosol | 6.3.1.2 | 702459.6.peg.562 or 702459.6.peg.727 | -
L-Glutamate:NADP+ oxidoreductase (transaminating) | 2 L-glutamate(1-) + Nicotinamide adenine dinucleotide phosphate <=> 2-Oxoglutarate + L-glutamine + proton + Nicotinamide adenine dinucleotide phosphate - reduced | cytosol | - | 702459.6.peg.887 and 702459.6.peg.886 | -
glutamate dehydrogenase (NADP) | L-glutamate(1-) + Water + Nicotinamide adenine dinucleotide phosphate <=> 2-Oxoglutarate + proton + Nicotinamide adenine dinucleotide phosphate - reduced + Ammonium | cytosol | 1.4.1.13, 1.4.1.3, 1.4.1.4 | 702459.6.peg.23 | -
glutamate synthase (NADPH) | 2-Oxoglutarate + L-glutamine + proton + Nicotinamide adenine dinucleotide phosphate - reduced => 2 L-glutamate(1-) + Nicotinamide adenine dinucleotide phosphate | cytosol | 1.4.1.13 | 702459.6.peg.886 and 702459.6.peg.887 | -

Genes: 702459.6.peg.562, 702459.6.peg.727, 702459.6.peg.23, 702459.6.peg.887, 702459.6.peg.886, 702459.6.peg.493

Subsystem: Glutamate metabolism